One subsystem of AGORA 1.03 Bacillus mycoides DSM 2048, a genome-scale metabolic model of Bacillus mycoides DSM 2048: 20 reactions and 23 genes.

- L-aspartate(1-) + H2O + O2 => Hydrogen peroxide + Ammonium + Oxaloacetate in the cytosol. L-aspartate oxidase (EC 1.4.3.16, 1.4.3.2), encoded by g.2087.peg.4492.
- L-aspartate(1-) + Fumarate => H+ + Iminoaspartate + Succinate in the cytosol. L-aspartate oxidase (EC 1.5.99), no gene assigned.
- Dihydroxyacetone phosphate + Iminoaspartate => 2 H2O + phosphate + quinolinate(2-) in the cytosol. quinolinate synthase (EC 2.5.1.72), encoded by 526997.3.peg.4782.
- 2 H+ + 5-Phospho-alpha-D-ribose 1-diphosphate + quinolinate(2-) => CO2 + Nicotinate D-ribonucleotide + Diphosphate in the cytosol. Nicotinate-Nucleotide Diphosphorylase (Carboxylating) (EC 2.4.2.19), encoded by 526997.3.peg.4781.
- ATP + H+ + Nicotinate D-ribonucleotide => Deamino-NAD+ + Diphosphate in the cytosol. Nicotinate-Nucleotide Adenylyltransferase (EC 2.7.7.1, 2.7.7.18), encoded by 526997.3.peg.4612.
- ATP + Deamino-NAD+ + Ammonium => AMP + H+ + NAD+ + Diphosphate in the cytosol. NAD synthase (nh3) (EC 6.3.1.5, 6.3.5.1), encoded by 526997.3.peg.2229.
- ATP + Deamino-NAD+ + L-glutamine + H2O => AMP + L-glutamate(1-) + H+ + NAD+ + Diphosphate in the cytosol. NAD Synthase (Glutamine-Hydrolysing) (EC 6.3.5.1), no gene assigned.
- 5,6-Dimethylbenzimidazole + Nicotinate D-ribonucleotide => N1-(5-Phospho-alpha-D-ribosyl)-5,6-dimethylbenzimidazole + H+ + Nicotinate in the cytosol. Nicotinate-nucleotide dimethylbenzimidazole phosphoribosyltransferase (EC 2.4.2.21), encoded by unknown gene.
- H+ + Nicotinate + 5-Phospho-alpha-D-ribose 1-diphosphate => Nicotinate D-ribonucleotide + Diphosphate in the cytosol. NAPRTase (EC 2.4.2.11), encoded by g.2087.peg.5449 or g.2087.peg.4214.
- H2O + Nicotinate D-ribonucleotide => Nicotinate D-ribonucleoside + phosphate in the cytosol. Nicotinate D-Ribonucleotide Phosphohydrolase (EC 3.1.3.-, 3.1.3.5), encoded by g.2087.peg.3696 or g.2087.peg.3024 or g.2087.peg.5702.
- H+ + Nicotinate + alpha-D-Ribose 1-phosphate <=> Nicotinate D-ribonucleoside + phosphate in the cytosol. nucleotide phosphatase (EC 2.4.2.1), encoded by g.2087.peg.846 or g.2087.peg.3489 or g.2087.peg.4819.
- H2O + NMN <=> Ammonium + Nicotinate D-ribonucleotide in the cytosol. Nicotinamide-D-Ribonucleotide Amidohydrolase, encoded by g.2087.peg.2933 or g.2087.peg.2494.
- L-aspartate(1-) + O2 => Hydrogen peroxide + H+ + Iminoaspartate in the cytosol. L-aspartate oxidase (EC 1.4.3.16), encoded by g.2087.peg.4492.
- L-aspartate(1-) + FMN => Reduced FMN + H+ + Iminoaspartate in the cytosol. L-aspartate oxidase, encoded by 526997.3.peg.4780.
- ATP + NAD+ => ADP + H+ + NADP+ in the cytosol. NAD Kinase (EC 2.7.1.23), encoded by g.2087.peg.4447 or g.2087.peg.251.
- dTTP + NAD+ => dTDP + H+ + NADP+ in the cytosol. NAD kinase (dTTP) (EC 2.7.1.23), encoded by g.2087.peg.251 or g.2087.peg.4447.
- ATP + H+ + NMN => NAD+ + Diphosphate in the cytosol. nicotinamide-nucleotide adenylyltransferase (EC 2.7.7.1, 2.7.7.18), encoded by g.2087.peg.3351 or g.2087.peg.4710.
- ADP + H+ + NMN => ATP + N-Ribosylnicotinamide in the cytosol. NMN phosphatase, encoded by g.2087.peg.3542.
- phosphate + N-Ribosylnicotinamide <=> H+ + Nicotinamide + alpha-D-Ribose 1-phosphate in the cytosol. Purine-Nucleoside Phosphorylase (EC 2.4.2, 2.4.2.1), encoded by (g.2087.peg.846 or g.2087.peg.3489 or g.2087.peg.4819) or g.2087.peg.3489.
- H2O + Nicotinamide => Nicotinate + Ammonium in the cytosol. nicotinamidase (EC 3.5.1.19), encoded by g.2087.peg.1475 or g.2087.peg.940.

Genes: g.2087.peg.4492, 526997.3.peg.4780, g.2087.peg.4447, g.2087.peg.251, 526997.3.peg.2229, g.2087.peg.5449, g.2087.peg.4214, g.2087.peg.3351, g.2087.peg.4710, g.2087.peg.3542, g.2087.peg.1475, g.2087.peg.940, 526997.3.peg.4612, 526997.3.peg.4781, g.2087.peg.846, g.2087.peg.3489, g.2087.peg.4819, g.2087.peg.3696, g.2087.peg.3024, g.2087.peg.5702, 526997.3.peg.4782, g.2087.peg.2933, g.2087.peg.2494

Subsystem: NAD metabolism